One subsystem of Path2Models BMID000000140365, a genome-scale metabolic model of Bacillus halodurans (strain ATCC BAA-125 / DSM 18197 / FERM 7344 / JCM 9153 / C-125): 3 reactions and 3 genes.
The model assigns no subsystems; reactions are grouped by the KEGG pathway of their KEGG reaction, so a group may be only a fragment of its pathway. Arrows are two-way because the pipeline did not curate directions.

reaction | equation | compartment | EC | gene rule | PMID
retinol:NAD+ oxidoreductase | H(+) + NADH(2-) + retinal <-> all-trans-retinol + NAD(+) | intracellular | 1.1.1.1, 1.1.1.105 | BH1829 | -
retinol: NADP+ oxidoreductase | H(+) + retinal + NADPH <-> all-trans-retinol + NADP(+) | intracellular | 1.1.1.-, 1.1.1.105, 1.1.1.300 | BH1829 | -
retinyl-palmitate palmitohydrolase | H2O + all-trans-retinyl palmitate <-> H(+) + palmitate + all-trans-retinol | intracellular | 3.1.1.-, 3.1.1.1, 3.1.1.13, 3.1.1.21, 3.1.1.3, 3.1.1.64 | MetaCyc_GJC5_2892_MONOMER or MetaCyc_GJC5_3657_MONOMER | -

Subsystem: Retinol metabolism